One subsystem of phaeogem Ectocarpus sp2 MALE, a genome-scale metabolic model of Ectocarpus: 3 reactions and 3 genes.

1. L-Ascorbate:hydrogen-peroxide oxidoreductase
   2 L-ascorbate + hydrogen peroxide -> L-ascorbate + dehydroascorbate + 2 H2O  (cytosol)
   Genes: (Ecto_sp2_M_contig6032_12831_1) or (Ecto_sp2_M_contig5045_11468_1) or (Ecto_sp2_M_contig6032_12831_1 and Ecto_sp2_M_contig5045_11468_1) or (Ecto_sp2_M_contig3214_8556_1)

2. RXN-12869
   2 dehydroascorbate + dioxygen -> 2 cyclic-2,3-O-oxalyl-L-threonate  (cytosol)

3. RXN-12872
   cyclic-2,3-O-oxalyl-L-threonate -> cyclic- 3,4-O-oxalyl-L-threonate  (cytosol)

Genes: Ecto_sp2_M_contig6032_12831_1, Ecto_sp2_M_contig5045_11468_1, Ecto_sp2_M_contig3214_8556_1

Subsystem: L-ascorbate degradation III